The Consensus Genome-Scale Metabolic Model of Yeast (hongzhonglu/digital_cell_course): Transport [c, er]
Organism: Saccharomyces cerevisiae S288C
27 reactions and 3 genes.

1. 1D-myo-inositol 1-phosphate transport
   1D-myo-inositol 1-phosphate [endoplasmic reticulum] <-> 1D-myo-inositol 1-phosphate [cytoplasm]
   MetaNetX MNXR101573

2. ADP transport
   ADP [cytoplasm] <-> ADP [endoplasmic reticulum]
   MetaNetX MNXR95484

3. ATP transport
   ATP [cytoplasm] <-> ATP [endoplasmic reticulum]
   MetaNetX MNXR96140

4. CO2 transport
   CO2 [cytoplasm] <-> CO2 [endoplasmic reticulum]
   MetaNetX MNXR96810

5. coenzyme A transport
   CoA [cytoplasm] <-> CoA [endoplasmic reticulum]
   MetaNetX MNXR96815

6. dolichol phosphate transport
   dolichyl phosphate [cytoplasm] <-> dolichyl phosphate [endoplasmic reticulum]

7. ergosta-5,6,22,24,(28)-tetraen-3beta-ol transport
   ergosta-5,7,22,24(28)-tetraen-3beta-ol [cytoplasm] <-> ergosta-5,7,22,24(28)-tetraen-3beta-ol [endoplasmic reticulum]
   MetaNetX MNXR97951

8. ergosterol transport
   ergosterol [endoplasmic reticulum] <-> ergosterol [cytoplasm]
   MetaNetX MNXR97950

9. H+ diffusion
   H+ [cytoplasm] <-> H+ [endoplasmic reticulum]
   MetaNetX MNXR100765

10. hexacosanoyl-CoA transport
   hexacosanoyl-CoA [cytoplasm] <-> hexacosanoyl-CoA [endoplasmic reticulum]
   MetaNetX MNXR124347

11. mannan transport
   mannan [cytoplasm] <-> mannan [endoplasmic reticulum]
   MetaNetX MNXR101396

12. NADP(+) transport
   NADP(+) [cytoplasm] <-> NADP(+) [endoplasmic reticulum]
   MetaNetX MNXR101896

13. NADPH transport
   NADPH [cytoplasm] <-> NADPH [endoplasmic reticulum]
   MetaNetX MNXR101894

14. O2 transport
   oxygen [cytoplasm] <-> oxygen [endoplasmic reticulum]
   MetaNetX MNXR102090

15. palmitoyl-CoA transport
   palmitoyl-CoA [cytoplasm] <-> palmitoyl-CoA [endoplasmic reticulum]
   MetaNetX MNXR103046

16. squalene transport
   squalene [cytoplasm] <-> squalene [endoplasmic reticulum]
   MetaNetX MNXR104530

17. squalene-2,3-epoxide transport
   (S)-2,3-epoxysqualene [endoplasmic reticulum] <-> (S)-2,3-epoxysqualene [cytoplasm]
   MetaNetX MNXR104505

18. tetracosanoyl-CoA transport
   tetracosanoyl-CoA [cytoplasm] <-> tetracosanoyl-CoA [endoplasmic reticulum]
   MetaNetX MNXR137463

19. water diffusion
   H2O [cytoplasm] <-> H2O [endoplasmic reticulum]
   Genes: AQY2 or AQY1
   MetaNetX MNXR98641

20. long-chain base transport
   long-chain base backbone [endoplasmic reticulum] -> long-chain base backbone [cytoplasm]
   Note: pseudo-reaction part of the SLIMEr formalism (PR #112); units in mg/gDWh

21. long-chain base phosphate transport
   long-chain base phosphate backbone [endoplasmic reticulum] -> long-chain base phosphate backbone [cytoplasm]
   Note: pseudo-reaction part of the SLIMEr formalism (PR #112); units in mg/gDWh

22. Manganese-transporting ATPase 1 (EC 3.6.3.-)
   ATP [cytoplasm] + H2O [cytoplasm] + Mn(2+) [cytoplasm] <-> ADP [cytoplasm] + H+ [cytoplasm] + phosphate [cytoplasm] + Mn(2+) [endoplasmic reticulum]
   Genes: SPF1
   Note: added after new annotation (PR #142)

23. acetate transport
   acetate [cytoplasm] <-> acetate [endoplasmic reticulum]
   MetaNetX MNXR95431
   Note: added after Gapfilling (PR #185); rhea:27814; unknown transporter

24. O-phosphoethanolamine transport
   H+ [cytoplasm] + O-phosphoethanolamine [cytoplasm] <-> H+ [endoplasmic reticulum] + O-phosphoethanolamine [endoplasmic reticulum]
   MetaNetX MNXR135002
   Note: added after Gapfilling (PR #185); seed:rxn05716; unknown transporter

25. UMP transport
   UMP [cytoplasm] <-> UMP [endoplasmic reticulum]
   MetaNetX MNXR105127
   Note: added after Gapfilling (PR #185); rhea:27926; unknown transporter

26. glutathione transport
   glutathione [cytoplasm] <-> glutathione [endoplasmic reticulum]
   MetaNetX MNXR100449
   Note: added after Gapfilling (PR #185); seed:rxn08677; unknown transporter

27. UDP-D-glucose transport
   UDP-D-glucose [cytoplasm] <-> UDP-D-glucose [endoplasmic reticulum]
   MetaNetX MNXR105071
   Note: added after Gapfilling (PR #185); seed:rxn09353; unknown transporter

Genes: AQY2, AQY1, SPF1